SRR9206030.asm1 (Gibbons-Lab/2021_microbiome_course_data): Folate Metabolism
Organism: an organism or community that the file does not name
18 reactions and 17 genes.
The model file names no subsystems; reactions are grouped by the subsystem or pathway that their identifiers have in BiGG, VMH, KEGG or MetaCyc, so a group may be only a fragment of its pathway.

reaction | equation | compartment | EC | gene rule | PMID
Alkaline phosphatase  Dihydroneopterin | 2-Amino-4-hydroxy-6-(erythro-1,2,3-trihydroxypropyl)dihydropteridine triphosphate + 3 H2O -> Dihydroneopterin + 2 H+ + 3 Phosphate | cytosol | 3.1.3.1 | k141_73_107 | -
Folate reductase | Folate + NADPH + H+ -> 7,8-Dihydrofolate + NADP+ | cytosol | 1.5.1.3 | k141_26_142 | -
Formimidoyltransferase cyclodeaminase reversible | 5-Formiminotetrahydrofolate + 2 H+ -> 5,10-Methenyltetrahydrofolate + Ammonium | cytosol | 4.3.1.4 | k141_116_26 | -
Methenyltetrahydrofolate cyclohydrolase | H2O + 5,10-Methenyltetrahydrofolate <-> 10-Formyltetrahydrofolate + H+ | cytosol | 1.5.1.15, 3.5.4.9 | k141_116_24 or k141_15_12 or k141_86_147 | -
Formyltetrahydrofolate deformylase | 10-Formyltetrahydrofolate + H2O -> Formate + H+ + 5,6,7,8-Tetrahydrofolate | cytosol | 3.5.1.10 | k141_112_138 | -
Formate-tetrahydrofolate ligase | ATP + Formate + 5,6,7,8-Tetrahydrofolate -> 10-Formyltetrahydrofolate + ADP + Phosphate | cytosol | 6.3.4.3 | k141_15_12 or k141_86_147 | -
Glycine Cleavage System | Glycine + NAD+ + 5,6,7,8-Tetrahydrofolate -> CO2 + 5,10-Methylenetetrahydrofolate + NADH + Ammonium | cytosol | 1.4.4.2, 1.8.1.4, 2.1.2.10 | k141_65_104 or (k141_28_135 and k141_65_104 and k141_70_243 and k141_81_86) | -
Methylenetetrahydrofolate dehydrogenase (NADP) | 5,10-Methylenetetrahydrofolate + NADP+ <-> 5,10-Methenyltetrahydrofolate + NADPH | cytosol | 1.5.1.5 | k141_15_12 or k141_86_147 | -
Methenyltetrahydrofolate cyclohydrolase | H2O + 5,10-Methenyltetrahydrofolate -> 10-Formyltetrahydrofolate + H+ | cytosol | 1.5.1.15, 3.5.4.9 | k141_86_147 | -
Tetrahydrofolate aminomethyltransferase | H2O + 5,10-Methenyltetrahydrofolate -> 5-Formyltetrahydrofolate + H+ | cytosol | 2.1.2.10 | k141_15_11 | -
Aminomethyltransferase | 5-Formyltetrahydrofolate + H+ -> H2O + 5,10-Methenyltetrahydrofolate | cytosol | 2.1.2.10 | k141_28_135 | -
5 formethyltetrahydrofolate cyclo ligase | 5-Formyltetrahydrofolate + ATP -> ADP + 5,10-Methenyltetrahydrofolate + Phosphate | cytosol | 6.3.3.2 | k141_98_102 | -
5-Formyltetrahydrofolate | 5-Formyltetrahydrofolate + L-Glutamate -> N-Formyl-L-glutamate + 5,6,7,8-Tetrahydrofolate | cytosol | 2.1.2.5 | k141_116_26 | -
Methylenetetrahydrofolate dehydrogenase  NAD | 5,10-Methylenetetrahydrofolate + NAD+ -> 5,10-Methenyltetrahydrofolate + NADH | cytosol | 1.5.1.15 | k141_86_147 | -
5,10-methylenetetrahydrofolate reductase (NADH) | 2 H+ + 5,10-Methylenetetrahydrofolate + NADH -> 5-Methyltetrahydrofolate + NAD+ | cytosol | 1.5.1.20 | k141_64_2 | -
5 10 methylenetetrahydrofolatereductase  NADPH | 2 H+ + 5,10-Methylenetetrahydrofolate + NADPH -> 5-Methyltetrahydrofolate + NADP+ | cytosol | 1.5.1.20 | k141_64_2 | -
2-amino-4-hydroxy-6-hydroxymethyldihydropteridine diphosphokinase | 2 Amino 4 hydroxy 6 hydroxymethyl 7 8 dihydropteridine + ATP -> 2 Amino 4 hydroxy 6 hydroxymethyl 7 8 dihydropteridine diphosphate + AMP + H+ | cytosol | - | k141_31_53 or k141_73_147 or k141_81_60 | -
Dihydropteroate synthase | 2 Amino 4 hydroxy 6 hydroxymethyl 7 8 dihydropteridine diphosphate + 4-Aminobenzoate -> Dihydropteroate + Diphosphate | cytosol | 2.5.1.15 | k141_73_147 | -